Flavonoid, isoflavonoid, and polyphenol metabolism in Campylobacter coli RM2228
Subsystem of AGORA2 Campylobacter coli RM2228, a genome-scale metabolic model of Campylobacter coli RM2228, version 2.01. It holds 13 reactions and 8 genes.

reaction | equation | compartment | EC | gene rule | PMID
GCNCNR: Gamma-Coniceine reductase | gamma-Coniceine + NADPH ⇌ Coniine + NADP+ | cytosol | - | FOC43_RS00105 | -
HCCOAHCLT: hydroxycinnamoyl-CoA:anthocyanidin 3,5-diglucoside 5-O-glucoside-6-O-hydroxycinnamoyltransferase | Caffeoyl-CoA + Pelargonidin 3,5-di-beta-D-glucoside ⇌ CoA + H+ + Pelargonidin 3-glucoside 5-caffeoylglucoside | cytosol | - | CCO_RS00575 | -
HCCOAHCMLT: hydroxycinnamoyl-CoA:anthocyanidin 3,5-diglucoside 5-O-glucoside-6-O-hydroxycinnamoyltransferase | Caffeoyl-CoA + Delphinidin 3,5-diglucoside ⇌ CoA + Delphinidin 3-glucoside 5-caffoyl-glucoside + H+ | cytosol | - | CCO_RS00575 | -
HCCOAHCT: hydroxycinnamoyl-CoA:anthocyanidin 3,5-diglucoside 5-O-glucoside-6-O-hydroxycinnamoyltransferase | 4-coumaroyl-CoA(4-) + Pelargonidin 3,5-di-beta-D-glucoside ⇌ Pelargonidin 3-O-beta-D-glucoside 5-O-(6-coumaroyl-beta-D-glucoside) + CoA | cytosol | - | CCO_RS00575 | -
HCLCOAHCT: hydroxycinnamoyl-CoA:anthocyanidin 3,5-diglucoside 5-O-glucoside-6-O-hydroxycinnamoyltransferase | 4-coumaroyl-CoA(4-) + Delphinidin 3,5-diglucoside ⇌ Delphinidin 3-O-beta-D-glucoside 5-O-(6-coumaroyl-beta-D-glucoside) + CoA | cytosol | - | CCO_RS00575 | -
HCMLCOAHCLT: hydroxycinnamoyl-CoA:anthocyanidin 3,5-diglucoside 5-O-glucoside-6-O-hydroxycinnamoyltransferase | Caffeoyl-CoA + Cyanin ⇌ Cyanidin 3-glucoside 5-caffeoylglucoside + CoA + H+ | cytosol | - | CCO_RS00575 | -
HCMLCOAHCT: hydroxycinnamoyl-CoA:anthocyanidin 3,5-diglucoside 5-O-glucoside-6-O-hydroxycinnamoyltransferase | 4-coumaroyl-CoA(4-) + Cyanin ⇌ Cyanidin 3-O-beta-D-glucoside 5-O-(6-coumaroyl-beta-D-glucoside) + CoA | cytosol | - | CCO_RS00575 | -
MCOAMT: Malonyl-CoA:anthranilate N-malonyltransferase | anthranilate + Malonyl-CoA ⇌ CoA + N-Malonylanthranilate | cytosol | - | CCO_RS08435 | -
MDHHTMT: S-adenosyl-L-methionine:16-methoxy-2,3-dihydro-3-hydroxytabersonine N-methyltransferase | 16-Methoxy-2,3-dihydro-3-hydroxytabersonine + S-Adenosyl-L-methionine ⇌ S-Adenosyl-L-homocysteine + Deacetoxyvindoline + H+ | cytosol | - | CCO_RS04265 or WP_002783229.1 | -
SMTHFMT: S-Adenosyl-L-methionine:5,7,4-trihydroxyflavone 4-O-methyltransferase | S-Adenosyl-L-methionine + Apigenin ⇌ Acacetin + S-Adenosyl-L-homocysteine + H+ | cytosol | - | CCO_RS03025 | -
MNDLTOR: (R)-mandelate:NAD+ 2-oxidoreductase | NAD+ + (R)-Mandelate ⇌ Benzoylformate + H+ + NADH | cytosol | - | CCO_RS06420 or FOC43_RS02545 | -
RCTRNLOR: (R)-(+)-Citronellal:NAD+ Oxidoreductase | H2O + NAD+ + (R)-(+)-Citronellal ⇌ Citronellate + 2 H+ + NADH | cytosol | - | FOC43_RS02545 or CCO_RS06420 | -
SCTRNLOR: (S)-(-)-Citronellal:NAD+ Oxidoreductase | H2O + NAD+ + (S)-3,7-Dimethyloct-6-enal ⇌ Citronellate + 2 H+ + NADH | cytosol | - | FOC43_RS02545 or CCO_RS06420 | -

Genes: FOC43_RS00105, CCO_RS00575, CCO_RS08435, CCO_RS04265, WP_002783229.1, CCO_RS06420, FOC43_RS02545, CCO_RS03025